Fructose and mannose metabolism in Homo sapiens
Subsystem of blankName (saracardoso/Metabolic_Models), a genome-scale metabolic model of Homo sapiens. It holds 17 reactions and 27 genes.

1. MAR00454, EC 2.7.1.28
   ATP + glyceraldehyde -> ADP + GAP + H+  (cytosol)
   Evidence: PMID 12125098 Closed in the default model.

2. MAR04315, EC 1.1.1.14
   D-glucitol + NAD+ <-> fructose + H+ + NADH  (cytosol)
   Genes: SORD

3. MAR04319, EC 2.7.1.1
   ATP + fructose -> ADP + fructose-6-phosphate + H+  (cytosol)
   Genes: HKDC1 or HK1 or HK2 or HK3
   Evidence: PMID 16906315, 7061426, 7150652, 8717435

4. MAR04297, EC 2.7.1.105
   ATP + fructose-6-phosphate -> ADP + fructose-2,6-bisphosphate + H+  (cytosol)
   Genes: PFKFB4 or PFKFB2 or PFKFB1 or PFKFB3
   Evidence: PMID 7506254, 7688733 Closed in the default model.

5. MAR04706, EC 3.1.3.46, 3.1.3.11
   fructose-2,6-bisphosphate + H2O -> fructose-6-phosphate + Pi  (cytosol)
   Genes: TIGAR or DLX4 or PFKFB4 or PFKFB2 or PFKFB1 or PFKFB3
   Evidence: PMID 11245921, 12379646, 15170386, 15581487, 16316985, 2837207 Closed in the default model.

6. MAR04383, EC 5.3.1.8
   fructose-6-phosphate <-> mannose-6-phosphate  (cytosol)
   Genes: MPI
   Evidence: PMID 10571009, 12231825, 15033941, 2085314, 7702210, 8381960

7. MAR04385, EC 5.4.2.8
   mannose-6-phosphate -> mannose-1-phosphate  (cytosol)
   Genes: POLR3H or PMM1 or PMM2
   Evidence: PMID 10593562, 12889654, 15361947

8. MAR04386, EC 2.7.7.22, 2.7.7.13
   GDP + H+ + mannose-1-phosphate -> GDP-mannose + Pi  (cytosol)
   Genes: GMPPA or RNF123 or GMPPB or AMIGO3
   Evidence: PMID 13876695

9. MAR04399, EC 4.2.1.47
   GDP-mannose -> GDP-4-dehydro-6-deoxy-D-mannose + H2O  (cytosol)
   Genes: GMDS
   Evidence: PMID 9893952

10. MAR04400, EC 1.1.1.271
   GDP-4-dehydro-6-deoxy-D-mannose + H+ + NADH -> GDP-L-fucose + NAD+  (cytosol)
   Genes: GFUS
   Evidence: PMID 10410995, 2428310, 9603974

11. MAR04401, EC 2.7.7.30
   GDP-L-fucose + PPi <-> GTP + H+ + L-fucose-1-phosphate  (cytosol)
   Genes: TNNI3K or FPGT or FPGT-TNNI3K
   Evidence: PMID 5646162, 6251080

12. MAR04402, EC 2.7.1.52
   6-deoxy-L-galactose + ATP <-> ADP + H+ + L-fucose-1-phosphate  (cytosol)
   Genes: FCSK
   Evidence: PMID 12056818, 12413479

13. MAR08768, EC 1.1.1.271
   GDP-4-dehydro-6-deoxy-D-mannose + H+ + NADPH -> GDP-L-fucose + NADP+  (cytosol)
   Genes: GFUS

14. MAR04387, EC 2.7.7.13
   GTP + H+ + mannose-1-phosphate -> GDP-mannose + PPi  (cytosol)
   Genes: GMPPA or GMPPB or AMIGO3
   Evidence: PMID 10025667, 8549746, 9451026 Closed in the default model.

15. MAR04316, EC 1.1.1.21
   D-glucitol + NADP+ -> glucose + H+ + NADPH  (cytosol)
   Genes: AKR1B1 or AKR1B10 Closed in the default model.

16. MAR04490, EC 2.7.1.1
   ATP + mannose -> ADP + H+ + mannose-6-phosphate  (cytosol)
   Genes: HKDC1 or HK1 or HK2 or HK3
   Evidence: PMID 16906315, 7061426, 7150652, 8717435

17. Aldehyde Reductase (MAR02779), EC 1.1.1.21
   D-glucitol + NAD+ -> glucose + H+ + NADH  (cytosol)
   Evidence: PMID 9537432 Closed in the default model.

Genes: PFKFB4, PFKFB2, PFKFB1, PFKFB3, SORD, AKR1B1, AKR1B10, HKDC1, HK1, HK2, HK3, MPI, POLR3H, PMM1, PMM2, GMPPA, RNF123, GMPPB, AMIGO3, GMDS, GFUS, TNNI3K, FPGT, FPGT-TNNI3K, FCSK, TIGAR, DLX4